Glutamate metabolism in Homo sapiens
Subsystem of reconC (resendislab/Modeling_Heterogeneity_Cancer_Metabolism_MICOM), a genome-scale metabolic model of Homo sapiens. It holds 4 reactions and 6 genes.

reaction | equation | compartment | EC | gene rule | PMID
L-alanine transaminase | 2-oxoglutarate(2-) + L-alanine <-> pyruvate + L-glutamate(1-) | cytoplasm | 2.6.1.2 | GPT2 [HGNC:18062] or GPT [HGNC:4552] | 11863375
glutaminase (mitochondrial) | H2O + L-glutamine -> L-glutamate(1-) + ammonium | mitochondrion | 3.5.1.2 | GLS2 [HGNC:29570] or GLS [HGNC:4331] | 10719215, 12579526
glutamate dehydrogenase (NAD) (mitochondrial) | H2O + NAD(1-) + L-glutamate(1-) <-> H+ + 2-oxoglutarate(2-) + NADH(2-) + ammonium | mitochondrion | 1.4.1.3 | GLUD1 [HGNC:4335] or GLUD2 [HGNC:4336] | 12324473, 3368458
glutamate dehydrogenase (NADP), mitochondrial | H2O + NADP(3-) + L-glutamate(1-) <-> H+ + NADPH(4-) + 2-oxoglutarate(2-) + ammonium | mitochondrion | 1.4.1.4 | GLUD1 [HGNC:4335] or GLUD2 [HGNC:4336] | 12324473, 3368458

Genes: GPT2, GPT, GLUD1, GLUD2, GLS2, GLS